One subsystem of KBase model GCF_000009845.1, a genome-scale metabolic model of Onion yellows phytoplasma OY-M: 29 reactions and 9 genes.
The model file names no subsystems; reactions are grouped by the subsystem or pathway that their identifiers have in BiGG, VMH, KEGG or MetaCyc, so a group may be only a fragment of its pathway.

1. oligopeptide-transporting ATPase, EC 3.6.3.23, 3.A.1.5.-
   H2O [cytosol] + ATP [cytosol] + L-alanylglycine [extracellular space] => ADP [cytosol] + Phosphate [cytosol] + H+ [cytosol] + L-alanylglycine [cytosol]
   Genes: (PAM_RS01180 and PAM_RS04520) or PAM_RS00155 or (PAM_RS01170 and PAM_RS01165 and PAM_RS01160)

2. Dipeptide transport via ABC system (ala-thr), EC 3.A.1.5.-
   H2O [cytosol] + ATP [cytosol] + ala-L-Thr-L [extracellular space] => ADP [cytosol] + Phosphate [cytosol] + H+ [cytosol] + ala-L-Thr-L [cytosol]
   Genes: (PAM_RS01180 and PAM_RS04520) or PAM_RS00155 or (PAM_RS01170 and PAM_RS01165 and PAM_RS01160)

3. Dipeptide transport via ABC system (ala-glu), EC 3.A.1.5.-
   H2O [cytosol] + ATP [cytosol] + ala-L-glu-L [extracellular space] => ADP [cytosol] + Phosphate [cytosol] + H+ [cytosol] + ala-L-glu-L [cytosol]
   Genes: (PAM_RS01180 and PAM_RS04520) or PAM_RS00155 or (PAM_RS01170 and PAM_RS01165 and PAM_RS01160)

4. oligopeptide-transporting ATPase, EC 3.6.3.23, 3.A.1.5.-
   H2O [cytosol] + ATP [cytosol] + Cys-Gly [extracellular space] => ADP [cytosol] + Phosphate [cytosol] + H+ [cytosol] + Cys-Gly [cytosol]
   Genes: (PAM_RS01180 and PAM_RS04520) or PAM_RS00155 or (PAM_RS01170 and PAM_RS01165 and PAM_RS01160)

5. oligopeptide-transporting ATPase, EC 3.6.3.23, 3.A.1.5.-
   H2O [cytosol] + ATP [cytosol] + Gly-Met [extracellular space] => ADP [cytosol] + Phosphate [cytosol] + H+ [cytosol] + Gly-Met [cytosol]
   Genes: (PAM_RS01180 and PAM_RS04520) or PAM_RS00155 or (PAM_RS01170 and PAM_RS01165 and PAM_RS01160)

6. oligopeptide-transporting ATPase, EC 3.6.3.23, 3.A.1.5.-
   H2O [cytosol] + ATP [cytosol] + ala-L-asp-L [extracellular space] => ADP [cytosol] + Phosphate [cytosol] + H+ [cytosol] + ala-L-asp-L [cytosol]
   Genes: (PAM_RS01180 and PAM_RS04520) or PAM_RS00155 or (PAM_RS01170 and PAM_RS01165 and PAM_RS01160)

7. Gly-Phe ABC transporters, EC 3.A.1.5.-
   H2O [cytosol] + ATP [cytosol] + Gly-Phe [extracellular space] => ADP [cytosol] + Phosphate [cytosol] + H+ [cytosol] + Gly-Phe [cytosol]
   Genes: (PAM_RS01180 and PAM_RS04520) or PAM_RS00155 or (PAM_RS01170 and PAM_RS01165 and PAM_RS01160)

8. Gly-Cys ABC transporters, EC 3.A.1.5.-
   H2O [cytosol] + ATP [cytosol] + Gly-Cys [extracellular space] => ADP [cytosol] + Phosphate [cytosol] + H+ [cytosol] + Gly-Cys [cytosol]
   Genes: (PAM_RS01180 and PAM_RS04520) or PAM_RS00155 or (PAM_RS01170 and PAM_RS01165 and PAM_RS01160)

9. oligopeptide-transporting ATPase, EC 3.6.3.23, 3.A.1.5.-
   H2O [cytosol] + ATP [cytosol] + Gly-Gln [extracellular space] => ADP [cytosol] + Phosphate [cytosol] + H+ [cytosol] + Gly-Gln [cytosol]
   Genes: (PAM_RS01180 and PAM_RS04520) or PAM_RS00155 or (PAM_RS01170 and PAM_RS01165 and PAM_RS01160)

10. Mg2+-importing ATPase, EC 3.6.3.2, 7.2.2.m
   H2O [cytosol] + ATP [cytosol] + Mg [extracellular space] => ADP [cytosol] + Phosphate [cytosol] + H+ [cytosol] + Mg [cytosol]

11. Gly-Try ABC transporters, EC 3.A.1.5.-
   H2O [cytosol] + ATP [cytosol] + Gly-Tyr [extracellular space] => ADP [cytosol] + Phosphate [cytosol] + H+ [cytosol] + Gly-Tyr [cytosol]
   Genes: (PAM_RS01180 and PAM_RS04520) or PAM_RS00155 or (PAM_RS01170 and PAM_RS01165 and PAM_RS01160)

12. oligopeptide-transporting ATPase, EC 3.6.3.23, 3.A.1.5.-
   H2O [cytosol] + ATP [cytosol] + Ala-Leu [extracellular space] => ADP [cytosol] + Phosphate [cytosol] + H+ [cytosol] + Ala-Leu [cytosol]
   Genes: (PAM_RS01180 and PAM_RS04520) or PAM_RS00155 or (PAM_RS01170 and PAM_RS01165 and PAM_RS01160)

13. oligopeptide-transporting ATPase, EC 3.6.3.23
   H2O [cytosol] + ATP [cytosol] + gly-asp-L [extracellular space] => ADP [cytosol] + Phosphate [cytosol] + H+ [cytosol] + gly-asp-L [cytosol]
   Genes: (PAM_RS01180 and PAM_RS04520) or PAM_RS00155 or (PAM_RS01170 and PAM_RS01165 and PAM_RS01160)

14. Dipeptide transport via ABC system (gly-pro-L), EC 3.A.1.5.-
   H2O [cytosol] + ATP [cytosol] + gly-pro-L [extracellular space] => ADP [cytosol] + Phosphate [cytosol] + H+ [cytosol] + gly-pro-L [cytosol]
   Genes: (PAM_RS01180 and PAM_RS04520) or PAM_RS00155 or (PAM_RS01170 and PAM_RS01165 and PAM_RS01160)

15. Gly-Leu ABC transporters, EC 3.A.1.5.-
   H2O [cytosol] + ATP [cytosol] + Gly-Leu [extracellular space] => ADP [cytosol] + Phosphate [cytosol] + H+ [cytosol] + Gly-Leu [cytosol]
   Genes: (PAM_RS01180 and PAM_RS04520) or PAM_RS00155 or (PAM_RS01170 and PAM_RS01165 and PAM_RS01160)

16. ABC-type manganese permease complex, EC 3.6.3.35, 3.A.1.15.-, 7.2.2.c
   H2O [cytosol] + ATP [cytosol] + Mn2+ [extracellular space] => ADP [cytosol] + Phosphate [cytosol] + Mn2+ [cytosol] + H+ [cytosol]
   Genes: PAM_RS00620 and PAM_RS00615 and PAM_RS00630

17. O2 transport via diffusion
   O2 [extracellular space] <=> O2 [cytosol]

18. Dipeptide transport via ABC system (gly-glu)
   H2O [cytosol] + ATP [cytosol] + gly-glu-L [extracellular space] => ADP [cytosol] + Phosphate [cytosol] + H+ [cytosol] + gly-glu-L [cytosol]
   Genes: (PAM_RS01180 and PAM_RS04520) or PAM_RS00155 or (PAM_RS01170 and PAM_RS01165 and PAM_RS01160)

19. oligopeptide-transporting ATPase, EC 3.6.3.23, 3.A.1.5.-
   H2O [cytosol] + ATP [cytosol] + Ala-Gln [extracellular space] => ADP [cytosol] + Phosphate [cytosol] + H+ [cytosol] + Ala-Gln [cytosol]
   Genes: (PAM_RS01180 and PAM_RS04520) or PAM_RS00155 or (PAM_RS01170 and PAM_RS01165 and PAM_RS01160)

20. Dipeptide transport via ABC system (met-ala), EC 3.A.1.5.-
   H2O [cytosol] + ATP [cytosol] + met-L-ala-L [extracellular space] => ADP [cytosol] + Phosphate [cytosol] + H+ [cytosol] + met-L-ala-L [cytosol]
   Genes: (PAM_RS01180 and PAM_RS04520) or PAM_RS00155 or (PAM_RS01170 and PAM_RS01165 and PAM_RS01160)

21. Dipeptide transport via ABC system (gly-asn), EC 3.A.1.5.-
   H2O [cytosol] + ATP [cytosol] + gly-asn-L [extracellular space] => ADP [cytosol] + Phosphate [cytosol] + H+ [cytosol] + gly-asn-L [cytosol]
   Genes: (PAM_RS01180 and PAM_RS04520) or PAM_RS00155 or (PAM_RS01170 and PAM_RS01165 and PAM_RS01160)

22. oligopeptide-transporting ATPase, EC 3.6.3.23, 3.A.1.5.-
   H2O [cytosol] + ATP [cytosol] + Ala-His [extracellular space] => ADP [cytosol] + Phosphate [cytosol] + H+ [cytosol] + Ala-His [cytosol]
   Genes: (PAM_RS01180 and PAM_RS04520) or PAM_RS00155 or (PAM_RS01170 and PAM_RS01165 and PAM_RS01160)

23. CO2 transporter via diffusion
   CO2 [extracellular space] <=> CO2 [cytosol]

24. Nitrogen exchange, diffusion
   N2 [cytosol] => N2 [extracellular space]

25. cobalt transport in/out via permease (no H+)
   Co2+ [extracellular space] => Co2+ [cytosol]

26. sulfate transport in via proton symport, EC 2.A.53.-.-
   Sulfate [extracellular space] + H+ [extracellular space] => Sulfate [cytosol] + H+ [cytosol]

27. MAN6P transport in/out via proton symport
   H+ [extracellular space] + D-mannose-6-phosphate [extracellular space] => H+ [cytosol] + D-mannose-6-phosphate [cytosol]

28. chlorideion transport out via diffusion
   Cl- [extracellular space] => Cl- [cytosol]

29. Ammonia transport via diffusion
   NH3 [extracellular space] => NH3 [cytosol]

Subsystem: Transport